Pathway: Biosynthesis of cofactors - Nocardioides euryhalodurans
KEGG pathway noy01240
Organism: Nocardioides euryhalodurans (Prokaryotes > Bacteria > Actinomycetota > Nocardioides)
Genes are placed on KEGG's reference pathway by orthology. The organism may not use every step.
Class: Pathway map

Heme biosynthesis, bacteria, glutamyl-tRNA => coproporphyrin III => heme (module M00926, complete in this genome)
1) L-Glutamyl-tRNA(Glu) => (S)-4-Amino-5-oxopentanoate. L-Glutamyl-tRNA(Glu) + NADPH + H+ <=> (S)-4-Amino-5-oxopentanoate + tRNA(Glu) + NADP+ (R04109, EC 1.2.1.70). Catalysed by glutamyl-tRNA reductase: EXE57_09735.
2) (S)-4-Amino-5-oxopentanoate => 5-Aminolevulinate. 5-Aminolevulinate <=> (S)-4-Amino-5-oxopentanoate (R02272, EC 5.4.3.8). Catalysed by glutamate-1-semialdehyde 2,1-aminomutase: hemL (EXE57_09700), EXE57_15535.
3) 5-Aminolevulinate => Porphobilinogen. 2 5-Aminolevulinate <=> Porphobilinogen + 2 H2O (R00036, EC 4.2.1.24). Catalysed by porphobilinogen synthase: hemB (EXE57_09720).
4) Porphobilinogen => Hydroxymethylbilane. 4 Porphobilinogen + H2O <=> Hydroxymethylbilane + 4 Ammonia (R00084, EC 2.5.1.61). Catalysed by hydroxymethylbilane synthase: hemC (EXE57_09730).
5) Hydroxymethylbilane => Uroporphyrinogen III. Hydroxymethylbilane <=> Uroporphyrinogen III + H2O (R03165, EC 4.2.1.75). Catalysed by uroporphyrinogen III methyltransferase / synthase: EXE57_09725.
6) Uroporphyrinogen III => Coproporphyrinogen III. Uroporphyrinogen III <=> Coproporphyrinogen III + 4 CO2 (R03197, EC 4.1.1.37). Catalysed by uroporphyrinogen decarboxylase: hemE (EXE57_07870).
7) Coproporphyrinogen III => Coproporphyrin III. Coproporphyrinogen III + 3 Oxygen <=> Coproporphyrin III + 3 Hydrogen peroxide (R04178, EC 1.3.3.15). Catalysed by protoporphyrinogen/coproporphyrinogen III oxidase: hemG (EXE57_07845).
8) Coproporphyrin III => Fe-coproporphyrin III. Fe-coproporphyrin III + 2 H+ <=> Coproporphyrin III + Fe2+ (R11329, EC 4.99.1.9). Catalysed by protoporphyrin/coproporphyrin ferrochelatase: EXE57_00655.
9) Fe-coproporphyrin III => Heme. Fe-coproporphyrin III + 2 Hydrogen peroxide <=> Heme + 2 CO2 + 4 H2O (R11522, EC 1.3.98.5). Catalysed by hydrogen peroxide-dependent heme synthase: EXE57_07840.

Siroheme biosynthesis, glutamyl-tRNA => siroheme (module M00846, complete in this genome)
1) L-Glutamyl-tRNA(Glu) => (S)-4-Amino-5-oxopentanoate. Reaction R04109 (EXE57_09735), as in step 1 of module M00926.
2) (S)-4-Amino-5-oxopentanoate => 5-Aminolevulinate. Reaction R02272 (hemL, EXE57_15535), as in step 2 of module M00926.
3) 5-Aminolevulinate => Porphobilinogen. Reaction R00036 (hemB), as in step 3 of module M00926.
4) Porphobilinogen => Hydroxymethylbilane. Reaction R00084 (hemC), as in step 4 of module M00926.
5) Hydroxymethylbilane => Uroporphyrinogen III. Reaction R03165 (EXE57_09725), as in step 5 of module M00926.
6) Uroporphyrinogen III => Precorrin 2. 2 S-Adenosyl-L-methionine + Uroporphyrinogen III <=> 2 S-Adenosyl-L-homocysteine + Precorrin 2 (R03194, EC 2.1.1.107). Catalysed by uroporphyrin-III C-methyltransferase / precorrin-2 dehydrogenase / sirohydrochlorin ferrochelatase: cobA (EXE57_01650); uroporphyrinogen III methyltransferase / synthase: EXE57_09725.
7) Precorrin 2 => Sirohydrochlorin. Precorrin 2 + NAD+ <=> Sirohydrochlorin + NADH + H+ (R03947, EC 1.3.1.76). Catalysed by uroporphyrin-III C-methyltransferase / precorrin-2 dehydrogenase / sirohydrochlorin ferrochelatase: cobA.
8) Sirohydrochlorin => Siroheme. Siroheme + 2 H+ <=> Fe2+ + Sirohydrochlorin (R02864, EC 4.99.1.4). Catalysed by uroporphyrin-III C-methyltransferase / precorrin-2 dehydrogenase / sirohydrochlorin ferrochelatase: cobA.

Tetrahydrofolate biosynthesis, GTP => THF (module M00126, complete in this genome)
1) GTP => Formamidopyrimidine nucleoside triphosphate. GTP + H2O <=> Formamidopyrimidine nucleoside triphosphate (R00428, EC 3.5.4.16). Catalysed by GTP cyclohydrolase IA: folE (EXE57_10000).
2) Formamidopyrimidine nucleoside triphosphate => 2,5-Diaminopyrimidine nucleoside triphosphate. Formamidopyrimidine nucleoside triphosphate + H2O <=> 2,5-Diaminopyrimidine nucleoside triphosphate + Formate (R05046, EC 3.5.4.16). Catalysed by GTP cyclohydrolase IA: folE.
3) 2,5-Diaminopyrimidine nucleoside triphosphate <=> 2,5-Diamino-6-(5'-triphosphoryl-3',4'-trihydroxy-2'-oxopentyl)-amino-4-oxopyrimidine (R05048, EC 3.5.4.16). Catalysed by GTP cyclohydrolase IA: folE.
4) 2,5-Diamino-6-(5'-triphosphoryl-3',4'-trihydroxy-2'-oxopentyl)-amino-4-oxopyrimidine => 7,8-Dihydroneopterin 3'-triphosphate. 7,8-Dihydroneopterin 3'-triphosphate + H2O <=> 2,5-Diamino-6-(5'-triphosphoryl-3',4'-trihydroxy-2'-oxopentyl)-amino-4-oxopyrimidine (R04639, EC 3.5.4.16). Catalysed by GTP cyclohydrolase IA: folE.
5) 7,8-Dihydroneopterin 3'-triphosphate => Dihydroneopterin phosphate. Reaction R04638. No gene is listed for this step.
6) Dihydroneopterin phosphate => 7,8-Dihydroneopterin. Reaction R04621. No gene is listed for this step.
  Alternative to steps 5-6: 7,8-Dihydroneopterin 3'-triphosphate => 7,8-Dihydroneopterin. 7,8-Dihydroneopterin 3'-triphosphate + 3 H2O <=> 7,8-Dihydroneopterin + 3 Orthophosphate (R04620, EC 3.1.3.1). Catalysed by alkaline phosphatase D: EXE57_08280, EXE57_18125, EXE57_18330.
7) 7,8-Dihydroneopterin => 6-(Hydroxymethyl)-7,8-dihydropterin. 7,8-Dihydroneopterin <=> Glycolaldehyde + 6-(Hydroxymethyl)-7,8-dihydropterin (R03504, EC 4.1.2.25). Catalysed by 7,8-dihydroneopterin aldolase/epimerase/oxygenase: folB (EXE57_09990).
8) 6-(Hydroxymethyl)-7,8-dihydropterin => 6-Hydroxymethyl-7,8-dihydropterin diphosphate. ATP + 6-(Hydroxymethyl)-7,8-dihydropterin <=> AMP + 6-Hydroxymethyl-7,8-dihydropterin diphosphate (R03503, EC 2.7.6.3). Catalysed by 2-amino-4-hydroxy-6-hydroxymethyldihydropteridine diphosphokinase: folK (EXE57_09985).
9) From the product of step 7: 6-(Hydroxymethyl)-7,8-dihydropterin => Dihydropteroate. 6-(Hydroxymethyl)-7,8-dihydropterin + 4-Aminobenzoate <=> Dihydropteroate + H2O (R03066, EC 2.5.1.15). Catalysed by dihydropteroate synthase: folP (EXE57_09995), EXE57_14910.
10) From the product of step 8: 6-Hydroxymethyl-7,8-dihydropterin diphosphate => Dihydropteroate. 6-Hydroxymethyl-7,8-dihydropterin diphosphate + 4-Aminobenzoate <=> Diphosphate + Dihydropteroate (R03067, EC 2.5.1.15). Catalysed by dihydropteroate synthase: folP, EXE57_14910.
11) Dihydropteroate => Dihydrofolate. ATP + Dihydropteroate + L-Glutamate <=> ADP + Orthophosphate + Dihydrofolate (R02237, EC 6.3.2.12, 6.3.2.17). Catalysed by dihydrofolate synthase / folylpolyglutamate synthase: EXE57_17825.
12) Dihydrofolate <=> Tetrahydrofolate. Tetrahydrofolate + NAD+ <=> Dihydrofolate + NADH + H+ (R00936, EC 1.5.1.3). Catalysed by dihydrofolate reductase: EXE57_03635. Alternatively: Tetrahydrofolate + NADP+ <=> Dihydrofolate + NADPH + H+ (R00939, EC 1.5.1.3). Catalysed by dihydrofolate reductase: EXE57_03635.

Pyrimidine ribonucleotide biosynthesis, UMP => UDP/UTP,CDP/CTP (module M00052, complete in this genome)
1) UMP <=> UDP. ATP + UMP <=> ADP + UDP (R00158, EC 2.7.4.22). Catalysed by uridylate kinase: EXE57_18730.
2) UDP <=> UTP. ATP + UDP <=> ADP + UTP (R00156, EC 2.7.4.6). Catalysed by nucleoside-diphosphate kinase: EXE57_17850.
3) UTP => CTP. ATP + UTP + Ammonia <=> ADP + Orthophosphate + CTP (R00571, EC 6.3.4.2). Catalysed by CTP synthase: EXE57_02635. Alternatively: ATP + UTP + L-Glutamine + H2O <=> ADP + Orthophosphate + CTP + L-Glutamate (R00573, EC 6.3.4.2). Catalysed by CTP synthase: EXE57_02635.
4) CTP <=> CDP. ATP + CDP <=> ADP + CTP (R00570, EC 2.7.4.6). Catalysed by nucleoside-diphosphate kinase: EXE57_17850.

NAD biosynthesis, aspartate => quinolinate => NAD (module M00115, complete in this genome)
1) L-Aspartate => Iminoaspartate. L-Aspartate + Oxygen <=> Iminoaspartate + Hydrogen peroxide (R00481, EC 1.4.3.16). Catalysed by L-aspartate oxidase: EXE57_09915.
2) Iminoaspartate => Quinolinate. Quinolinate + 2 H2O + Orthophosphate <=> Iminoaspartate + Glycerone phosphate (R04292, EC 2.5.1.72). Catalysed by quinolinate synthase: nadA (EXE57_19135).
3) Quinolinate => Nicotinate D-ribonucleotide. Nicotinate D-ribonucleotide + Diphosphate + CO2 <=> Quinolinate + 5-Phospho-alpha-D-ribose 1-diphosphate (R03348, EC 2.4.2.19). Catalysed by nicotinate-nucleotide pyrophosphorylase (carboxylating): EXE57_09910.
4) Nicotinate D-ribonucleotide => Deamino-NAD+. ATP + Nicotinate D-ribonucleotide <=> Diphosphate + Deamino-NAD+ (R03005, EC 2.7.7.18). Catalysed by nicotinate-nucleotide adenylyltransferase: EXE57_04835.
5) Deamino-NAD+ => NAD+. ATP + Deamino-NAD+ + L-Glutamine + H2O <=> AMP + Diphosphate + NAD+ + L-Glutamate (R00257, EC 6.3.5.1). Catalysed by NAD+ synthase (glutamine-hydrolysing): EXE57_04155.

Pantothenate biosynthesis, valine/L-aspartate => pantothenate (module M00119, complete in this genome)
1) L-Valine <=> 3-Methyl-2-oxobutanoic acid. L-Valine + 2-Oxoglutarate <=> 3-Methyl-2-oxobutanoic acid + L-Glutamate (R01214, EC 2.6.1.42). Catalysed by branched-chain amino acid aminotransferase: EXE57_03025, EXE57_03305, EXE57_18265.
2) 3-Methyl-2-oxobutanoic acid => 2-Dehydropantoate. 5,10-Methylenetetrahydrofolate + 3-Methyl-2-oxobutanoic acid + H2O <=> Tetrahydrofolate + 2-Dehydropantoate (R01226, EC 2.1.2.11). Catalysed by 3-methyl-2-oxobutanoate hydroxymethyltransferase: panB (EXE57_04180).
3) 2-Dehydropantoate => (R)-Pantoate. (R)-Pantoate + NADP+ <=> 2-Dehydropantoate + NADPH + H+ (R02472, EC 1.1.1.169). Catalysed by 2-dehydropantoate 2-reductase: EXE57_18545.
4) New starting compound: L-Aspartate => beta-Alanine. L-Aspartate <=> beta-Alanine + CO2 (R00489, EC 4.1.1.11). Catalysed by aspartate 1-decarboxylase: EXE57_09930.
5) (R)-Pantoate + beta-Alanine => Pantothenate. ATP + (R)-Pantoate + beta-Alanine <=> AMP + Diphosphate + Pantothenate (R02473, EC 6.3.2.1). Catalysed by pantoate--beta-alanine ligase: EXE57_09935.

Coenzyme A biosynthesis, pantothenate => CoA (module M00120, complete in this genome)
1) Pantothenate => D-4'-Phosphopantothenate. ATP + Pantothenate <=> ADP + D-4'-Phosphopantothenate (R03018, EC 2.7.1.33). Catalysed by type I pantothenate kinase: EXE57_15860; type III pantothenate kinase: EXE57_09905.
2) D-4'-Phosphopantothenate => (R)-4'-Phosphopantothenoyl-L-cysteine. CTP + D-4'-Phosphopantothenate + L-Cysteine <=> CMP + Diphosphate + (R)-4'-Phosphopantothenoyl-L-cysteine (R04231, EC 6.3.2.5). Catalysed by phosphopantothenoylcysteine decarboxylase / phosphopantothenate---cysteine ligase: coaBC (EXE57_02930).
3) (R)-4'-Phosphopantothenoyl-L-cysteine => Pantetheine 4'-phosphate. (R)-4'-Phosphopantothenoyl-L-cysteine <=> Pantetheine 4'-phosphate + CO2 (R03269, EC 4.1.1.36). Catalysed by phosphopantothenoylcysteine decarboxylase / phosphopantothenate---cysteine ligase: coaBC.
4) Pantetheine 4'-phosphate => Dephospho-CoA. ATP + Pantetheine 4'-phosphate <=> Diphosphate + Dephospho-CoA (R03035, EC 2.7.7.3). Catalysed by pantetheine-phosphate adenylyltransferase: coaD (EXE57_18495).
5) Dephospho-CoA => CoA. ATP + Dephospho-CoA <=> ADP + CoA (R00130, EC 2.7.1.24). Catalysed by dephospho-CoA kinase: EXE57_00455.

Adenine ribonucleotide biosynthesis, IMP => ADP,ATP (module M00049, complete in this genome)
1) IMP => N6-(1,2-Dicarboxyethyl)-AMP. GTP + IMP + L-Aspartate <=> GDP + Orthophosphate + N6-(1,2-Dicarboxyethyl)-AMP (R01135, EC 6.3.4.4). Catalysed by adenylosuccinate synthase: EXE57_13915.
2) N6-(1,2-Dicarboxyethyl)-AMP => AMP. N6-(1,2-Dicarboxyethyl)-AMP <=> Fumarate + AMP (R01083, EC 4.3.2.2). Catalysed by adenylosuccinate lyase: EXE57_13950.
3) AMP => ADP. ATP + AMP <=> 2 ADP (R00127, EC 2.7.4.3). Catalysed by adenylate kinase: EXE57_15665.
4) ADP => ATP. ATP + NDP <=> ADP + Nucleoside triphosphate (R00331, EC 2.7.4.6). Catalysed by nucleoside-diphosphate kinase: EXE57_17850.

C1-unit interconversion, prokaryotes (module M00140, complete in this genome)
1) Tetrahydrofolate => 5,10-Methylenetetrahydrofolate. 5,10-Methylenetetrahydrofolate + Glycine + H2O <=> Tetrahydrofolate + L-Serine (R00945, EC 2.1.2.1). Catalysed by glycine hydroxymethyltransferase: EXE57_03390.
2) 5,10-Methylenetetrahydrofolate <=> 5,10-Methenyltetrahydrofolate. 5,10-Methylenetetrahydrofolate + NADP+ <=> 5,10-Methenyltetrahydrofolate + NADPH (R01220, EC 1.5.1.5). Catalysed by methylenetetrahydrofolate dehydrogenase (NADP+) / methenyltetrahydrofolate cyclohydrolase: EXE57_07290.
3) 5,10-Methenyltetrahydrofolate <=> 10-Formyltetrahydrofolate. 5,10-Methenyltetrahydrofolate + H2O <=> 10-Formyltetrahydrofolate + H+ (R01655, EC 3.5.4.9). Catalysed by methylenetetrahydrofolate dehydrogenase (NADP+) / methenyltetrahydrofolate cyclohydrolase: EXE57_07290.
4) 10-Formyltetrahydrofolate => Tetrahydrofolate. Tetrahydrofolate + Formate + ATP <=> ADP + Orthophosphate + 10-Formyltetrahydrofolate (R00943, EC 6.3.4.3). Catalysed by formate--tetrahydrofolate ligase: EXE57_07195.

Lipoic acid biosynthesis, plants and bacteria, octanoyl-ACP => dihydrolipoyl-E2/H (module M00881, complete in this genome)
1) Octanoyl-[acp] => [Lipoyl-carrier protein E2]-N6-octanoyl-L-lysine. Octanoyl-[acp] + Lipoyl-carrier protein E2 <=> [Lipoyl-carrier protein E2]-N6-octanoyl-L-lysine + Acyl-carrier protein (R12427, EC 2.3.1.181). Catalysed by lipoyl(octanoyl) transferase: lipB (EXE57_03710).
2) [Lipoyl-carrier protein E2]-N6-octanoyl-L-lysine => Enzyme N6-(dihydrolipoyl)lysine. [Lipoyl-carrier protein E2]-N6-octanoyl-L-lysine + [Fe-S] cluster scaffold protein carrying a [4Fe-4S]2+ cluster + 2 S-Adenosyl-L-methionine + 2 Reduced [2Fe-2S] ferredoxin + 8 H+ <=> Enzyme N6-(dihydrolipoyl)lysine + [Fe-S] cluster scaffold protein + 2 Hydrogen sulfide + 4 Fe2+ + 2 L-Methionine + 2 5'-Deoxyadenosine + 2 Oxidized [2Fe-2S] ferredoxin (R12423, EC 2.8.1.8). Catalysed by lipoyl synthase: lipA (EXE57_03735).
3) From the substrate of step 1: Octanoyl-[acp] => [Glycine cleavage system H]-N6-octanoyl-L-lysine. Octanoyl-[acp] + Glycine cleavage system H <=> [Glycine cleavage system H]-N6-octanoyl-L-lysine + Acyl-carrier protein (R12428, EC 2.3.1.181). Catalysed by lipoyl(octanoyl) transferase: lipB.
4) [Glycine cleavage system H]-N6-octanoyl-L-lysine => Dihydrolipoylprotein. [Glycine cleavage system H]-N6-octanoyl-L-lysine + [Fe-S] cluster scaffold protein carrying a [4Fe-4S]2+ cluster + 2 S-Adenosyl-L-methionine + 2 Reduced [2Fe-2S] ferredoxin + 8 H+ <=> Dihydrolipoylprotein + [Fe-S] cluster scaffold protein + 2 Hydrogen sulfide + 4 Fe2+ + 2 L-Methionine + 2 5'-Deoxyadenosine + 2 Oxidized [2Fe-2S] ferredoxin (R12424, EC 2.8.1.8). Catalysed by lipoyl synthase: lipA.

Heme biosynthesis, plants and bacteria, glutamate => heme (module M00121, partly present)
1) L-Glutamate => L-Glutamyl-tRNA(Glu). tRNA(Glu) + L-Glutamate + ATP <=> L-Glutamyl-tRNA(Glu) + Diphosphate + AMP (R05578, EC 6.1.1.17). Catalysed by glutamyl-tRNA synthetase: EXE57_18340.
2) L-Glutamyl-tRNA(Glu) => (S)-4-Amino-5-oxopentanoate. Reaction R04109 (EXE57_09735), as in step 1 of module M00926.
3) (S)-4-Amino-5-oxopentanoate => 5-Aminolevulinate. Reaction R02272 (hemL, EXE57_15535), as in step 2 of module M00926.
4) 5-Aminolevulinate => Porphobilinogen. Reaction R00036 (hemB), as in step 3 of module M00926.
5) Porphobilinogen => Hydroxymethylbilane. Reaction R00084 (hemC), as in step 4 of module M00926.
6) Hydroxymethylbilane => Uroporphyrinogen III. Reaction R03165 (EXE57_09725), as in step 5 of module M00926.
7) Uroporphyrinogen III => Coproporphyrinogen III. Reaction R03197 (hemE), as in step 6 of module M00926.
8) Coproporphyrinogen III => Protoporphyrinogen IX. Reaction R03220 or R06895. No gene is listed for this step.
9) Protoporphyrinogen IX => Protoporphyrin. Protoporphyrinogen IX + 3 Oxygen <=> Protoporphyrin + 3 Hydrogen peroxide (R03222, EC 1.3.3.4). Catalysed by protoporphyrinogen/coproporphyrinogen III oxidase: hemG.
10) Protoporphyrin => Heme. Protoporphyrin + Fe2+ <=> Heme + 2 H+ (R00310, EC 4.98.1.1). Catalysed by protoporphyrin/coproporphyrin ferrochelatase: EXE57_00655.

Riboflavin biosynthesis, plants and bacteria, GTP => riboflavin/FMN/FAD (module M00125, partly present)
1) GTP => 2,5-Diamino-6-(5-phospho-D-ribosylamino)pyrimidin-4(3H)-one. GTP + 4 H2O <=> Formate + 2,5-Diamino-6-(5-phospho-D-ribosylamino)pyrimidin-4(3H)-one + 2 Orthophosphate (R00425, EC 3.5.4.25). Catalysed by 3,4-dihydroxy 2-butanone 4-phosphate synthase / GTP cyclohydrolase II: EXE57_02855.
2) 2,5-Diamino-6-(5-phospho-D-ribosylamino)pyrimidin-4(3H)-one => 5-Amino-6-(5'-phosphoribosylamino)uracil. 2,5-Diamino-6-(5-phospho-D-ribosylamino)pyrimidin-4(3H)-one + H2O <=> 5-Amino-6-(5'-phosphoribosylamino)uracil + Ammonia (R03459, EC 3.5.4.26). Catalysed by diaminohydroxyphosphoribosylaminopyrimidine deaminase / 5-amino-6-(5-phosphoribosylamino)uracil reductase: ribD (EXE57_02865).
3) 5-Amino-6-(5'-phosphoribosylamino)uracil => 5-Amino-6-(5'-phospho-D-ribitylamino)uracil. 5-Amino-6-(5'-phospho-D-ribitylamino)uracil + NADP+ <=> 5-Amino-6-(5'-phosphoribosylamino)uracil + NADPH + H+ (R03458, EC 1.1.1.193). Catalysed by diaminohydroxyphosphoribosylaminopyrimidine deaminase / 5-amino-6-(5-phosphoribosylamino)uracil reductase: ribD.
4) 5-Amino-6-(5'-phospho-D-ribitylamino)uracil => 5-Amino-6-(1-D-ribitylamino)uracil. Reaction R07280. No gene is listed for this step.
5) New starting compound: D-Ribulose 5-phosphate => L-3,4-Dihydroxybutan-2-one 4-phosphate. D-Ribulose 5-phosphate <=> L-3,4-Dihydroxybutan-2-one 4-phosphate + Formate (R07281, EC 4.1.99.12). Catalysed by 3,4-dihydroxy 2-butanone 4-phosphate synthase / GTP cyclohydrolase II: EXE57_02855.
6) 5-Amino-6-(1-D-ribitylamino)uracil + L-3,4-Dihydroxybutan-2-one 4-phosphate => 6,7-Dimethyl-8-(D-ribityl)lumazine. 5-Amino-6-(1-D-ribitylamino)uracil + L-3,4-Dihydroxybutan-2-one 4-phosphate <=> 6,7-Dimethyl-8-(D-ribityl)lumazine + 2 H2O + Orthophosphate (R04457, EC 2.5.1.78). Catalysed by 6,7-dimethyl-8-ribityllumazine synthase: EXE57_02850.
7) 6,7-Dimethyl-8-(D-ribityl)lumazine => Riboflavin. 2 6,7-Dimethyl-8-(D-ribityl)lumazine <=> Riboflavin + 5-Amino-6-(1-D-ribitylamino)uracil (R00066, EC 2.5.1.9). Catalysed by riboflavin synthase: EXE57_02860.
8) Riboflavin => FMN. ATP + Riboflavin <=> ADP + FMN (R00549, EC 2.7.1.26). Catalysed by riboflavin kinase / FMN adenylyltransferase: EXE57_18955.
9) FMN => FAD. ATP + FMN <=> Diphosphate + FAD (R00161, EC 2.7.7.2). Catalysed by riboflavin kinase / FMN adenylyltransferase: EXE57_18955.

De novo pyrimidine biosynthesis, glutamine (+ PRPP) => UMP (module M00051, partly present)
1) L-Glutamine => Carbamoyl phosphate. 2 ATP + L-Glutamine + HCO3- + H2O <=> 2 ADP + Orthophosphate + L-Glutamate + Carbamoyl phosphate (R00575, EC 6.3.5.5). Catalysed by carbamoyl-phosphate synthase large subunit: carB (EXE57_02975); carbamoyl-phosphate synthase small subunit: carA (EXE57_02980).
2) Carbamoyl phosphate => N-Carbamoyl-L-aspartate. Carbamoyl phosphate + L-Aspartate <=> Orthophosphate + N-Carbamoyl-L-aspartate (R01397, EC 2.1.3.2). Catalysed by aspartate carbamoyltransferase catalytic subunit: EXE57_03050.
3) N-Carbamoyl-L-aspartate => (S)-Dihydroorotate. (S)-Dihydroorotate + H2O <=> N-Carbamoyl-L-aspartate (R01993, EC 3.5.2.3). Catalysed by dihydroorotase: EXE57_03045.
4) (S)-Dihydroorotate => Orotate. (S)-Dihydroorotate + Quinone <=> Orotate + Hydroquinone (R01868, EC 1.3.5.2). Catalysed by dihydroorotate dehydrogenase: EXE57_02970. Alternatively: (S)-Dihydroorotate + NAD+ <=> Orotate + H+ + NADH (R01869, EC 1.3.1.14). Catalysed by dihydroorotate dehydrogenase electron transfer subunit: EXE57_02965; dihydroorotate dehydrogenase (NAD+) catalytic subunit: EXE57_02960.
5) Orotate + 5-Phospho-alpha-D-ribose 1-diphosphate => Orotidine 5'-phosphate. Orotidine 5'-phosphate + Diphosphate <=> Orotate + 5-Phospho-alpha-D-ribose 1-diphosphate (R01870, EC 2.4.2.10). Catalysed by orotate phosphoribosyltransferase: pyrE (EXE57_13885).
6) Orotidine 5'-phosphate => UMP. Orotidine 5'-phosphate <=> UMP + CO2 (R00965, EC 4.1.1.23). Catalysed by orotidine-5'-phosphate decarboxylase: pyrF (EXE57_02955).

Menaquinone biosynthesis, chorismate (+ polyprenyl-PP) => menaquinol (module M00116, partly present)
1) Chorismate <=> Isochorismate (R01717, EC 5.4.4.2). Catalysed by menaquinone-specific isochorismate synthase: EXE57_09545.
2) Isochorismate => 2-Succinyl-5-enolpyruvyl-6-hydroxy-3-cyclohexene-1-carboxylate. Isochorismate + 2-Oxoglutarate <=> 2-Succinyl-5-enolpyruvyl-6-hydroxy-3-cyclohexene-1-carboxylate + CO2 (R08165, EC 2.2.1.9). Catalysed by 2-succinyl-5-enolpyruvyl-6-hydroxy-3-cyclohexene-1-carboxylate synthase: menD (EXE57_09595).
3) 2-Succinyl-5-enolpyruvyl-6-hydroxy-3-cyclohexene-1-carboxylate => (1R,6R)-6-Hydroxy-2-succinylcyclohexa-2,4-diene-1-carboxylate. Reaction R08166. No gene is listed for this step.
4) (1R,6R)-6-Hydroxy-2-succinylcyclohexa-2,4-diene-1-carboxylate => 2-Succinylbenzoate. 2-Succinylbenzoate + H2O <=> (1R,6R)-6-Hydroxy-2-succinylcyclohexa-2,4-diene-1-carboxylate (R04031, EC 4.2.1.113). Catalysed by o-succinylbenzoate synthase: EXE57_09600.
5) 2-Succinylbenzoate => 2-Succinylbenzoyl-CoA. ATP + 2-Succinylbenzoate + CoA <=> AMP + Diphosphate + 2-Succinylbenzoyl-CoA (R04030, EC 6.2.1.26). Catalysed by o-succinylbenzoate---CoA ligase: EXE57_09605.
6) 2-Succinylbenzoyl-CoA => 1,4-Dihydroxy-2-naphthoyl-CoA. 2-Succinylbenzoyl-CoA <=> 1,4-Dihydroxy-2-naphthoyl-CoA + H2O (R07263, EC 4.1.3.36). Catalysed by naphthoate synthase: EXE57_10735.
7) 1,4-Dihydroxy-2-naphthoyl-CoA => 1,4-Dihydroxy-2-naphthoate. Reaction R07262. No gene is listed for this step.
8) 1,4-Dihydroxy-2-naphthoate + all-trans-Polyprenyl diphosphate => Demethylmenaquinol. all-trans-Polyprenyl diphosphate + 1,4-Dihydroxy-2-naphthoate <=> Demethylmenaquinol + Diphosphate + CO2 (R10757, EC 2.5.1.74). Catalysed by 1,4-dihydroxy-2-naphthoate polyprenyltransferase: EXE57_09660.
9) Demethylmenaquinol => Menaquinol. Demethylmenaquinol + S-Adenosyl-L-methionine <=> Menaquinol + S-Adenosyl-L-homocysteine (R09736, EC 2.1.1.163). Catalysed by demethylmenaquinone methyltransferase / 2-methoxy-6-polyprenyl-1,4-benzoquinol methylase: EXE57_09525.

Cobalamin biosynthesis, cobyrinate a,c-diamide => cobalamin (module M00122, partly present)
1) Cob(II)yrinate a,c diamide => Adenosyl cobyrinate a,c diamide. 2 ATP + 2 Cob(II)yrinate a,c diamide + [Reduced NADPH---hemoprotein reductase] <=> 2 Triphosphate + 2 Adenosyl cobyrinate a,c diamide + [Oxidized NADPH---hemoprotein reductase] (R12184, EC 2.5.1.17). Catalysed by cob(I)alamin adenosyltransferase: EXE57_05115; cob(I)alamin adenosyltransferase: cobO (EXE57_18070).
2) Adenosyl cobyrinate a,c diamide => Adenosyl cobyrinate hexaamide. Adenosyl cobyrinate a,c diamide + 4 L-Glutamine + 4 ATP + 4 H2O <=> Adenosyl cobyrinate hexaamide + 4 L-Glutamate + 4 Orthophosphate + 4 ADP (R05225, EC 6.3.5.10). Catalysed by adenosylcobyric acid synthase: EXE57_18030.
3) Adenosyl cobyrinate hexaamide => Adenosyl cobinamide. ATP + Adenosyl cobyrinate hexaamide + (R)-1-Aminopropan-2-ol <=> ADP + Orthophosphate + Adenosyl cobinamide (R07302, EC 6.3.1.10). Catalysed by adenosylcobinamide-phosphate synthase: EXE57_18065.
4) Adenosyl cobinamide => Adenosyl cobinamide phosphate. Reaction R05221 or R06558. No gene is listed for this step.
  Alternative to steps 3-4: Adenosyl cobyrinate hexaamide => Adenosyl cobinamide phosphate. Adenosyl cobyrinate hexaamide + D-1-Aminopropan-2-ol O-phosphate + ATP <=> Adenosyl cobinamide phosphate + ADP + Orthophosphate (R06529, EC 6.3.1.10). Catalysed by adenosylcobinamide-phosphate synthase: EXE57_18065.
5) Adenosyl cobinamide phosphate => Adenosine-GDP-cobinamide. Reaction R05222. No gene is listed for this step.
6) New starting compound: Dimethylbenzimidazole => N1-(5-Phospho-alpha-D-ribosyl)-5,6-dimethylbenzimidazole. Nicotinate D-ribonucleotide + Dimethylbenzimidazole <=> Nicotinate + N1-(5-Phospho-alpha-D-ribosyl)-5,6-dimethylbenzimidazole + H+ (R04148, EC 2.4.2.21). Catalysed by nicotinate-nucleotide--dimethylbenzimidazole phosphoribosyltransferase: cobT (EXE57_18080).
7) N1-(5-Phospho-alpha-D-ribosyl)-5,6-dimethylbenzimidazole => alpha-Ribazole. N1-(5-Phospho-alpha-D-ribosyl)-5,6-dimethylbenzimidazole + H2O <=> alpha-Ribazole + Orthophosphate (R04594, EC 3.1.3.73). Catalysed by ribonuclease H / adenosylcobalamin/alpha-ribazole phosphatase: EXE57_04245.
8) Adenosine-GDP-cobinamide + alpha-Ribazole => Cobamide coenzyme. Cobamide coenzyme + GMP <=> Adenosine-GDP-cobinamide + alpha-Ribazole (R05223, EC 2.7.8.26). Catalysed by adenosylcobinamide-GDP ribazoletransferase: EXE57_18085.

NAD biosynthesis, tryptophan => quinolinate => NAD (module M00912, partly present)
1) L-Tryptophan => L-Formylkynurenine. L-Tryptophan + Oxygen <=> L-Formylkynurenine (R00678, EC 1.13.11.11). Catalysed by tryptophan 2,3-dioxygenase: EXE57_01055.
2) L-Formylkynurenine => L-Kynurenine. Reaction R01959. No gene is listed for this step.
3) L-Kynurenine => 3-Hydroxy-L-kynurenine. Reaction R01960. No gene is listed for this step.
4) 3-Hydroxy-L-kynurenine => 3-Hydroxyanthranilate. 3-Hydroxy-L-kynurenine + H2O <=> 3-Hydroxyanthranilate + L-Alanine (R02668, EC 3.7.1.3). Catalysed by kynureninase: EXE57_18145.
5) 3-Hydroxyanthranilate => 2-Amino-3-carboxymuconate semialdehyde. Reaction R02665. No gene is listed for this step.
6) 2-Amino-3-carboxymuconate semialdehyde => Quinolinate. Quinolinate + H2O <=> 2-Amino-3-carboxymuconate semialdehyde (R04293). Non-enzymatic.
7) Quinolinate => Nicotinate D-ribonucleotide. Reaction R03348 (EXE57_09910), as in step 3 of module M00115.
8) Nicotinate D-ribonucleotide => Deamino-NAD+. Reaction R03005 (EXE57_04835), as in step 4 of module M00115.
9) Deamino-NAD+ => NAD+. Reaction R00257 (EXE57_04155), as in step 5 of module M00115.

F420 biosynthesis, archaea (module M00378, partly present)
1) 5-Amino-6-(1-D-ribitylamino)uracil => 5-Amino-5-(4-hydroxybenzyl)-6-(D-ribitylimino)-5,6-dihydrouracil. Reaction R12161. No gene is listed for this step.
2) 5-Amino-5-(4-hydroxybenzyl)-6-(D-ribitylimino)-5,6-dihydrouracil => 7,8-Didemethyl-8-hydroxy-5-deazariboflavin. Reaction R12162. No gene is listed for this step.
3) New starting compound: (2S)-2-Phospholactate => (2S)-Lactyl-2-diphospho-5'-guanosine. (2S)-2-Phospholactate + GTP <=> (2S)-Lactyl-2-diphospho-5'-guanosine + Diphosphate (R09397, EC 2.7.7.68). Catalysed by 2-phospho-L-lactate/phosphoenolpyruvate guanylyltransferase: cofC (EXE57_18415).
4) (2S)-Lactyl-2-diphospho-5'-guanosine + 7,8-Didemethyl-8-hydroxy-5-deazariboflavin => Coenzyme F420-0. 7,8-Didemethyl-8-hydroxy-5-deazariboflavin + (2S)-Lactyl-2-diphospho-5'-guanosine <=> Coenzyme F420-0 + GMP (R09398, EC 2.7.8.28). Catalysed by LPPG:FO 2-phospho-L-lactate transferase: EXE57_06555.
5) Coenzyme F420-0 => Coenzyme F420-1. Coenzyme F420-0 + GTP + L-Glutamate <=> Coenzyme F420-1 + GDP + Orthophosphate (R09399, EC 6.3.2.31). Catalysed by coenzyme F420-0:L-glutamate ligase / coenzyme F420-1:gamma-L-glutamate ligase: cofE (EXE57_06560).
6) Coenzyme F420-1 => Coenzyme F420. Coenzyme F420-1 + GTP + L-Glutamate <=> Coenzyme F420 + GDP + Orthophosphate (R09400, EC 6.3.2.34). Catalysed by coenzyme F420-0:L-glutamate ligase / coenzyme F420-1:gamma-L-glutamate ligase: cofE.

Molybdenum cofactor biosynthesis, GTP => molybdenum cofactor (module M00880, partly present)
1) GTP => (8S)-3',8-Cyclo-7,8-dihydroguanosine 5'-triphosphate. GTP + S-Adenosyl-L-methionine + Reduced acceptor <=> (8S)-3',8-Cyclo-7,8-dihydroguanosine 5'-triphosphate + 5'-Deoxyadenosine + L-Methionine + Acceptor (R09394, EC 4.1.99.22). Catalysed by GTP 3',8-cyclase: moaA (EXE57_01450).
2) (8S)-3',8-Cyclo-7,8-dihydroguanosine 5'-triphosphate => Precursor Z. (8S)-3',8-Cyclo-7,8-dihydroguanosine 5'-triphosphate + H2O <=> Precursor Z + Diphosphate (R11372, EC 4.6.1.17). Catalysed by cyclic pyranopterin monophosphate synthase: moaC (EXE57_08605).
3) Precursor Z => Molybdopterin. Precursor Z + 2 Thiocarboxy-[sulfur-carrier protein] <=> Molybdopterin + 2 Sulfur-carrier protein (R09395, EC 2.8.1.12). Catalysed by molybdopterin synthase catalytic subunit: EXE57_06050.
4) Molybdopterin => Adenylated molybdopterin. Reaction R09726. No gene is listed for this step.
5) Adenylated molybdopterin => Molybdoenzyme molybdenum cofactor. Adenylated molybdopterin + Molybdate <=> Molybdoenzyme molybdenum cofactor + AMP + H2O (R09735, EC 2.10.1.1). Catalysed by molybdopterin molybdotransferase: EXE57_08610.

Further reactions
  Malonyl-[acp] methyl ester => 3-Ketoglutaryl-[acp] methyl ester. Malonyl-[acp] methyl ester + Malonyl-[acyl-carrier protein] <=> 3-Ketoglutaryl-[acp] methyl ester + CO2 + Acyl-carrier protein (R10115, EC 2.3.1.179). Catalysed by 3-oxoacyl-[acyl-carrier-protein] synthase II: fabF (EXE57_04350).
  3-Ketoglutaryl-[acp] methyl ester => 3-Hydroxyglutaryl-[acp] methyl ester. 3-Ketoglutaryl-[acp] methyl ester + NADPH + H+ <=> 3-Hydroxyglutaryl-[acp] methyl ester + NADP+ (R10116, EC 1.1.1.100). Catalysed by 3-oxoacyl-[acyl-carrier protein] reductase: EXE57_01030, EXE57_01440, EXE57_01470, EXE57_01545, EXE57_17140.
  Glutaryl-[acp] methyl ester => 3-Ketopimeloyl-[acp] methyl ester. Glutaryl-[acp] methyl ester + Malonyl-[acyl-carrier protein] <=> 3-Ketopimeloyl-[acp] methyl ester + CO2 + Acyl-carrier protein (R10119, EC 2.3.1.179). Catalysed by 3-oxoacyl-[acyl-carrier-protein] synthase II: fabF.
  3-Ketopimeloyl-[acp] methyl ester => 3-Hydroxypimeloyl-[acp] methyl ester. 3-Ketopimeloyl-[acp] methyl ester + NADPH + H+ <=> 3-Hydroxypimeloyl-[acp] methyl ester + NADP+ (R10120, EC 1.1.1.100). Catalysed by 3-oxoacyl-[acyl-carrier protein] reductase: EXE57_01030, EXE57_01440, EXE57_01470, EXE57_01545, EXE57_17140.
  Thiamin monophosphate => Thiamin diphosphate. ATP + Thiamin monophosphate <=> ADP + Thiamin diphosphate (R00617, EC 2.7.4.16). Catalysed by thiamine-monophosphate kinase: EXE57_18470.
  2-Methoxy-6-all-trans-polyprenyl-1,4-benzoquinol => 5-Methoxy-2-methyl-3-(all-trans-polyprenyl)benzene-1,4-diol. S-Adenosyl-L-methionine + 2-Methoxy-6-all-trans-polyprenyl-1,4-benzoquinol <=> S-Adenosyl-L-homocysteine + 5-Methoxy-2-methyl-3-(all-trans-polyprenyl)benzene-1,4-diol (R09737, EC 2.1.1.201). Catalysed by demethylmenaquinone methyltransferase / 2-methoxy-6-polyprenyl-1,4-benzoquinol methylase: EXE57_09525.
  D-Fructose 6-phosphate => D-Mannose 6-phosphate. D-Mannose 6-phosphate <=> D-Fructose 6-phosphate (R00772, EC 5.3.1.8). Catalysed by mannose-6-phosphate isomerase: EXE57_14830.
  D-Glucose 1-phosphate => UDP-glucose. UTP + D-Glucose 1-phosphate <=> Diphosphate + UDP-glucose (R00289, EC 2.7.7.9). Catalysed by UTP--glucose-1-phosphate uridylyltransferase: EXE57_08615.
  UDP-glucose => UDP-glucuronate. UDP-glucose + H2O + 2 NAD+ <=> UDP-glucuronate + 2 NADH + 2 H+ (R00286, EC 1.1.1.22). Catalysed by UDPglucose 6-dehydrogenase: EXE57_14665.
  2-Oxo-3-hydroxy-4-phosphobutanoate <=> O-Phospho-4-hydroxy-L-threonine. O-Phospho-4-hydroxy-L-threonine + 2-Oxoglutarate <=> 2-Oxo-3-hydroxy-4-phosphobutanoate + L-Glutamate (R05085, EC 2.6.1.52). Catalysed by phosphoserine aminotransferase: EXE57_08970.
  Pyridoxine phosphate => Pyridoxal phosphate. Pyridoxine phosphate + Oxygen <=> Hydrogen peroxide + Pyridoxal phosphate (R00278, EC 1.4.3.5). Catalysed by pyridoxamine 5'-phosphate oxidase: pdxH (EXE57_08915).
  6-Amino-6-deoxyfutalosine => Futalosine. 6-Amino-6-deoxyfutalosine + H2O <=> Futalosine + Ammonia (R10695, EC 3.5.4.40). Catalysed by aminodeoxyfutalosine deaminase: EXE57_17590.
  (2R)-O-Phospho-3-sulfolactate => (2R)-3-Sulfolactate. (2R)-O-Phospho-3-sulfolactate + H2O <=> (2R)-3-Sulfolactate + Orthophosphate (R05789, EC 3.1.3.71). Catalysed by 2-phosphosulfolactate phosphatase: EXE57_11410.
  3-Aminopropanal => beta-Alanine. 3-Aminopropanal + NAD+ + H2O <=> beta-Alanine + NADH + H+ (R00904, EC 1.2.1.3). Catalysed by aldehyde dehydrogenase (NAD+): EXE57_07055.
  D-Ribose 5-phosphate + D-Glyceraldehyde 3-phosphate + L-Glutamine => Pyridoxal phosphate. D-Ribose 5-phosphate + D-Glyceraldehyde 3-phosphate + L-Glutamine <=> Pyridoxal phosphate + L-Glutamate + 3 H2O + Orthophosphate (R10089, EC 4.3.3.6). Catalysed by pyridoxal 5'-phosphate synthase pdxS subunit: pdxS (EXE57_03250); pyridoxal 5'-phosphate synthase pdxT subunit: pdxT (EXE57_03245).
  Chorismate => 4-Amino-4-deoxychorismate. Chorismate + L-Glutamine <=> 4-Amino-4-deoxychorismate + L-Glutamate (R01716, EC 2.6.1.85). Catalysed by para-aminobenzoate synthetase: EXE57_12945.
  Phylloquinone => Phylloquinol. Phylloquinone + NADH + H+ <=> Phylloquinol + NAD+ (R03816, EC 1.6.5.2). Catalysed by NAD(P)H dehydrogenase (quinone): wrbA (EXE57_06660).
  Heme => Heme O. Heme + H2O + trans,trans-Farnesyl diphosphate <=> Heme O + Diphosphate (R07411, EC 2.5.1.141). Catalysed by heme o synthase: EXE57_01285.
  Heme O => Heme A. Heme O + H2O + 2 Acceptor <=> Heme A + 2 Reduced acceptor (R07412, EC 1.17.99.9). Catalysed by heme a synthase: EXE57_01290.
  GTP => 7,8-Dihydroneopterin 3'-triphosphate. GTP + H2O <=> 7,8-Dihydroneopterin 3'-triphosphate + Formate (R00424, EC 3.5.4.16). Catalysed by GTP cyclohydrolase IA: folE.
  Menaquinone => Menaquinol. Menaquinone + H+ + NADH <=> Menaquinol + NAD+ (R02964, EC 1.6.5.2). Catalysed by NAD(P)H dehydrogenase (quinone): wrbA.
  NAD+ => NADP+. ATP + NAD+ <=> ADP + NADP+ (R00104, EC 2.7.1.23). Catalysed by NAD+ kinase: EXE57_02655.
  Dihydrofolate <=> Folate. Dihydrofolate + NAD+ <=> Folate + NADH + H+ (R02235, EC 1.5.1.3). Catalysed by dihydrofolate reductase: EXE57_03635.
  Folate => Tetrahydrofolate. Tetrahydrofolate + 2 NAD+ <=> Folate + 2 NADH + 2 H+ (R00937, EC 1.5.1.3). Catalysed by dihydrofolate reductase: EXE57_03635.
  Tetrahydrofolate <=> THF-L-glutamate. ATP + Tetrahydrofolate + L-Glutamate <=> ADP + Orthophosphate + THF-L-glutamate (R00942, EC 6.3.2.17). Catalysed by dihydrofolate synthase / folylpolyglutamate synthase: EXE57_17825.
  Folate => Tetrahydrofolate. Tetrahydrofolate + 2 NADP+ <=> Folate + 2 NADPH + 2 H+ (R00940, EC 1.5.1.3). Catalysed by dihydrofolate reductase: EXE57_03635.
  Dihydrofolate <=> Folate. Dihydrofolate + NADP+ <=> Folate + NADPH + H+ (R02236, EC 1.5.1.3). Catalysed by dihydrofolate reductase: EXE57_03635.
  Enzyme N6-(dihydrolipoyl)lysine <=> Enzyme N6-(lipoyl)lysine. Enzyme N6-(dihydrolipoyl)lysine + NAD+ <=> Enzyme N6-(lipoyl)lysine + NADH + H+ (R07618, EC 1.8.1.4). Catalysed by dihydrolipoyl dehydrogenase: lpdA (EXE57_03690), lpdA (EXE57_06980).
  Pyridoxal <=> Pyridoxal phosphate. ATP + Pyridoxal <=> ADP + Pyridoxal phosphate (R00174, EC 2.7.1.35). Catalysed by pyridoxine kinase: pdxY (EXE57_15095).
  L-Methionine => S-Adenosyl-L-methionine. Orthophosphate + Diphosphate + S-Adenosyl-L-methionine <=> ATP + L-Methionine + H2O (R00177, EC 2.5.1.6). Catalysed by S-adenosylmethionine synthetase: EXE57_02925.
  Nicotinamide => Nicotinate. Nicotinamide + H2O <=> Nicotinate + Ammonia (R01268, EC 3.5.1.19). Catalysed by nicotinamidase/pyrazinamidase: EXE57_17220.
  Nicotinate => Nicotinate D-ribonucleotide. Nicotinate D-ribonucleotide + Diphosphate + ADP + Orthophosphate <=> Nicotinate + 5-Phospho-alpha-D-ribose 1-diphosphate + ATP + H2O + H+ (R01724, EC 6.3.4.21). Catalysed by nicotinate phosphoribosyltransferase: EXE57_17230.
  Cob(I)alamin => Cobamide coenzyme. ATP + Cob(I)alamin <=> Triphosphate + Cobamide coenzyme (R01492, EC 2.5.1.17). Catalysed by cob(I)alamin adenosyltransferase: EXE57_05115; cob(I)alamin adenosyltransferase: cobO.
  Pyridoxine <=> Pyridoxine phosphate. ATP + Pyridoxine <=> ADP + Pyridoxine phosphate (R01909, EC 2.7.1.35). Catalysed by pyridoxine kinase: pdxY.
  3-(4-Hydroxyphenyl)pyruvate => Homogentisate. 3-(4-Hydroxyphenyl)pyruvate + Oxygen <=> Homogentisate + CO2 (R02521, EC 1.13.11.27). Catalysed by 4-hydroxyphenylpyruvate dioxygenase: hppD (EXE57_17195).
  L-Cysteine => [Enzyme]-S-sulfanylcysteine. [Enzyme]-cysteine + L-Cysteine <=> [Enzyme]-S-sulfanylcysteine + L-Alanine (R07460, EC 2.8.1.7). Catalysed by cysteine desulfurase: EXE57_17955.
  7,8-Dihydrobiopterin => Tetrahydrobiopterin. Tetrahydrobiopterin + NADP+ <=> 7,8-Dihydrobiopterin + NADPH + H+ (R11765, EC 1.5.1.3). Catalysed by dihydrofolate reductase: EXE57_03635.
  THF-polyglutamate <=> THF-polyglutamate. ATP + THF-polyglutamate(n) + L-Glutamate <=> ADP + Orthophosphate + THF-polyglutamate(n+1) (R04241, EC 6.3.2.17). Catalysed by dihydrofolate synthase / folylpolyglutamate synthase: EXE57_17825.

Modules complete in this genome
  Tetrahydrofolate biosynthesis, GTP => THF (M00126)
  Adenine ribonucleotide biosynthesis, IMP => ADP,ATP (M00049)
  Pyrimidine ribonucleotide biosynthesis, UMP => UDP/UTP,CDP/CTP (M00052)
  C1-unit interconversion, prokaryotes (M00140)
  NAD biosynthesis, aspartate => quinolinate => NAD (M00115)
  Pantothenate biosynthesis, valine/L-aspartate => pantothenate (M00119)
  Coenzyme A biosynthesis, pantothenate => CoA (M00120)
  Siroheme biosynthesis, glutamyl-tRNA => siroheme (M00846)
  Lipoic acid biosynthesis, plants and bacteria, octanoyl-ACP => dihydrolipoyl-E2/H (M00881)
  Heme biosynthesis, bacteria, glutamyl-tRNA => coproporphyrin III => heme (M00926)
  Pyridoxal phosphate biosynthesis, R5P + glyceraldehyde-3P + glutamine => pyridoxal-P (M00916)
